# Fatty acid metabolism - Lemur catta (Ring-tailed lemur) (part 2 of 2)
KEGG pathway lcat01212
Organism: Lemur catta (Ring-tailed lemur) (Eukaryotes > Animals > Mammals > Primates)
The steps and any description are KEGG's general ones. This genome's genes are matched to them by orthology.

beta-Oxidation (module M00087, complete in this genome)
(25) Butanoyl-CoA <=> Crotonoyl-CoA. Butanoyl-CoA + FAD <=> FADH2 + Crotonoyl-CoA (R01175, EC 1.3.3.6, 1.3.8.1, 1.3.8.7). Catalysed by acyl-CoA oxidase: ACOX3, ACOX1; butyryl-CoA dehydrogenase: ACADS; acyl-CoA dehydrogenase: ACADM; short-chain 2-methylacyl-CoA dehydrogenase: ACADSB.
(26) Crotonoyl-CoA <=> (S)-3-Hydroxybutanoyl-CoA. (S)-3-Hydroxybutanoyl-CoA <=> Crotonoyl-CoA + H2O (R03026, EC 4.2.1.17). Catalysed by enoyl-CoA hydratase: ECHS1; enoyl-CoA hydratase / 3-hydroxyacyl-CoA dehydrogenase / 3,2-trans-enoyl-CoA isomerase: EHHADH; enoyl-CoA hydratase / long-chain 3-hydroxyacyl-CoA dehydrogenase: HADHA.
(27) (S)-3-Hydroxybutanoyl-CoA <=> Acetoacetyl-CoA. (S)-3-Hydroxybutanoyl-CoA + NAD+ <=> Acetoacetyl-CoA + NADH + H+ (R01975, EC 1.1.1.35). Catalysed by 3-hydroxyacyl-CoA dehydrogenase: HADH; enoyl-CoA hydratase / 3-hydroxyacyl-CoA dehydrogenase / 3,2-trans-enoyl-CoA isomerase: EHHADH.
(28) Acetoacetyl-CoA <=> Acetyl-CoA. 2 Acetyl-CoA <=> CoA + Acetoacetyl-CoA (R00238, EC 2.3.1.16, 2.3.1.9). Catalysed by acetyl-CoA C-acetyltransferase: ACAT2, ACAT1; acetyl-CoA acyltransferase 2: ACAA2; acetyl-CoA acyltransferase: HADHB; acetyl-CoA acyltransferase 1: ACAA1.

Fatty acid elongation in mitochondria (module M00085, complete in this genome)
(1) Acyl-CoA + Acetyl-CoA => 3-Oxoacyl-CoA. Acyl-CoA + Acetyl-CoA <=> CoA + 3-Oxoacyl-CoA (R00391, EC 2.3.1.16). Catalysed by acetyl-CoA acyltransferase 2: ACAA2; acetyl-CoA acyltransferase: HADHB.
(2) 3-Oxoacyl-CoA => (3S)-3-Hydroxyacyl-CoA. (3S)-3-Hydroxyacyl-CoA + NAD+ <=> 3-Oxoacyl-CoA + NADH + H+ (R01778, EC 1.1.1.211, 1.1.1.35). Catalysed by 3-hydroxyacyl-CoA dehydrogenase: HADH; enoyl-CoA hydratase / long-chain 3-hydroxyacyl-CoA dehydrogenase: HADHA.
(3) (3S)-3-Hydroxyacyl-CoA => trans-2,3-Dehydroacyl-CoA. (3S)-3-Hydroxyacyl-CoA <=> trans-2,3-Dehydroacyl-CoA + H2O (R02685, EC 4.2.1.17). Catalysed by enoyl-CoA hydratase: ECHS1; enoyl-CoA hydratase / long-chain 3-hydroxyacyl-CoA dehydrogenase: HADHA.
(4) trans-2,3-Dehydroacyl-CoA => Acyl-CoA. Acyl-CoA + NADP+ <=> trans-2,3-Dehydroacyl-CoA + NADPH + H+ (R07162, EC 1.3.1.38). Catalysed by mitochondrial enoyl-[acyl-carrier protein] reductase / trans-2-enoyl-CoA reductase: MECR.
(5) From the substrate of step 1: Butanoyl-CoA + Acetyl-CoA <=> 3-Oxohexanoyl-CoA. Reaction R01177 (ACAT2, ACAT1, ACAA2, HADHB, ACAA1), as in step 24 of module M00087.
(6) 3-Oxohexanoyl-CoA <=> (S)-Hydroxyhexanoyl-CoA. Reaction R04748 (HADH, EHHADH, HADHA), as in step 23 of module M00087.
(7) (S)-Hydroxyhexanoyl-CoA <=> trans-Hex-2-enoyl-CoA. Reaction R04749 (ECHS1, EHHADH, HADHA), as in step 22 of module M00087.
(8) trans-Hex-2-enoyl-CoA => Hexanoyl-CoA. trans-Hex-2-enoyl-CoA + NADPH + H+ <=> Hexanoyl-CoA + NADP+ (R06985, EC 1.3.1.38). Catalysed by mitochondrial enoyl-[acyl-carrier protein] reductase / trans-2-enoyl-CoA reductase: MECR.
(9) Hexanoyl-CoA + Acetyl-CoA <=> 3-Oxooctanoyl-CoA. Reaction R04747 (ACAA2, HADHB, ACAA1), as in step 20 of module M00087.
(10) 3-Oxooctanoyl-CoA <=> (S)-3-Hydroxyoctanoyl-CoA. Reaction R04745 (HADH, EHHADH, HADHA), as in step 19 of module M00087.
(11) (S)-3-Hydroxyoctanoyl-CoA <=> trans-Oct-2-enoyl-CoA. Reaction R04746 (ECHS1, EHHADH, HADHA), as in step 18 of module M00087.
(12) trans-Oct-2-enoyl-CoA => Octanoyl-CoA. Octanoyl-CoA + NADP+ <=> trans-Oct-2-enoyl-CoA + NADPH + H+ (R03776, EC 1.3.1.38). Catalysed by mitochondrial enoyl-[acyl-carrier protein] reductase / trans-2-enoyl-CoA reductase: MECR.
(13) Octanoyl-CoA + Acetyl-CoA <=> 3-Oxodecanoyl-CoA. Reaction R03778 (ACAA2, HADHB, ACAA1), as in step 16 of module M00087.
(14) 3-Oxodecanoyl-CoA <=> (S)-Hydroxydecanoyl-CoA. Reaction R04743 (HADH, EHHADH, HADHA), as in step 15 of module M00087.
(15) (S)-Hydroxydecanoyl-CoA <=> trans-Dec-2-enoyl-CoA. Reaction R04744 (ECHS1, EHHADH, HADHA), as in step 14 of module M00087.
(16) trans-Dec-2-enoyl-CoA => Decanoyl-CoA. Decanoyl-CoA + NADP+ <=> trans-Dec-2-enoyl-CoA + NADPH + H+ (R04753, EC 1.3.1.38). Catalysed by mitochondrial enoyl-[acyl-carrier protein] reductase / trans-2-enoyl-CoA reductase: MECR.
(17) Decanoyl-CoA + Acetyl-CoA <=> 3-Oxododecanoyl-CoA. Reaction R04742 (ACAA2, HADHB, ACAA1), as in step 12 of module M00087.
(18) 3-Oxododecanoyl-CoA <=> (S)-3-Hydroxydodecanoyl-CoA. Reaction R04741 (HADH, EHHADH, HADHA), as in step 11 of module M00087.
(19) (S)-3-Hydroxydodecanoyl-CoA <=> 2-trans-Dodecenoyl-CoA. Reaction R04170 (ECHS1, EHHADH, HADHA), as in step 10 of module M00087.
(20) 2-trans-Dodecenoyl-CoA => Lauroyl-CoA. Lauroyl-CoA + NADP+ <=> 2-trans-Dodecenoyl-CoA + NADPH + H+ (R03856, EC 1.3.1.38). Catalysed by mitochondrial enoyl-[acyl-carrier protein] reductase / trans-2-enoyl-CoA reductase: MECR.
(21) Lauroyl-CoA + Acetyl-CoA <=> 3-Oxotetradecanoyl-CoA. Reaction R03858 (ACAA2, HADHB, ACAA1), as in step 8 of module M00087.
(22) 3-Oxotetradecanoyl-CoA <=> (S)-3-Hydroxytetradecanoyl-CoA. Reaction R04739 (HADH, EHHADH, HADHA), as in step 7 of module M00087.
(23) (S)-3-Hydroxytetradecanoyl-CoA <=> trans-Tetradec-2-enoyl-CoA. Reaction R04740 (ECHS1, EHHADH, HADHA), as in step 6 of module M00087.
(24) trans-Tetradec-2-enoyl-CoA => Tetradecanoyl-CoA. Tetradecanoyl-CoA + NADP+ <=> trans-Tetradec-2-enoyl-CoA + NADPH + H+ (R03989, EC 1.3.1.38). Catalysed by mitochondrial enoyl-[acyl-carrier protein] reductase / trans-2-enoyl-CoA reductase: MECR.
(25) Tetradecanoyl-CoA + Acetyl-CoA <=> 3-Oxopalmitoyl-CoA. Reaction R03991 (ACAA2, HADHB, ACAA1), as in step 4 of module M00087.
(26) 3-Oxopalmitoyl-CoA <=> (S)-3-Hydroxyhexadecanoyl-CoA. Reaction R04737 (HADH, EHHADH, HADHA), as in step 3 of module M00087.
(27) (S)-3-Hydroxyhexadecanoyl-CoA <=> trans-Hexadec-2-enoyl-CoA. Reaction R04738 (ECHS1, EHHADH, HADHA), as in step 2 of module M00087.
(28) trans-Hexadec-2-enoyl-CoA => Palmitoyl-CoA. Palmitoyl-CoA + NADP+ <=> trans-Hexadec-2-enoyl-CoA + NADPH + H+ (R01278, EC 1.3.1.38). Catalysed by mitochondrial enoyl-[acyl-carrier protein] reductase / trans-2-enoyl-CoA reductase: MECR.

beta-Oxidation, peroxisome, VLCFA (module M00861, complete in this genome)
(1) (6Z,9Z,12Z,15Z,18Z,21Z)-Tetracosahexaenoyl-CoA => (2E,6Z,9Z,12Z,15Z,18Z,21Z)-Tetracosaheptaenoyl-CoA. (6Z,9Z,12Z,15Z,18Z,21Z)-Tetracosahexaenoyl-CoA + Oxygen <=> (2E,6Z,9Z,12Z,15Z,18Z,21Z)-Tetracosaheptaenoyl-CoA + Hydrogen peroxide (R07934, EC 1.3.3.6). Catalysed by acyl-CoA oxidase: ACOX3, ACOX1.
(2) (2E,6Z,9Z,12Z,15Z,18Z,21Z)-Tetracosaheptaenoyl-CoA => (3R,6Z,9Z,12Z,15Z,18Z,21Z)-3-Hydroxytetracosahexaenoyl-CoA. (3R,6Z,9Z,12Z,15Z,18Z,21Z)-3-Hydroxytetracosahexaenoyl-CoA <=> (2E,6Z,9Z,12Z,15Z,18Z,21Z)-Tetracosaheptaenoyl-CoA + H2O (R07935, EC 4.2.1.119). Catalysed by (3R)-3-hydroxyacyl-CoA dehydrogenase / 3a,7a,12a-trihydroxy-5b-cholest-24-enoyl-CoA hydratase / enoyl-CoA hydratase 2: HSD17B4 (123648404).
(3) (3R,6Z,9Z,12Z,15Z,18Z,21Z)-3-Hydroxytetracosahexaenoyl-CoA => (6Z,9Z,12Z,15Z,18Z,21Z)-3-Oxotetracosahexaenoyl-CoA. (3R,6Z,9Z,12Z,15Z,18Z,21Z)-3-Hydroxytetracosahexaenoyl-CoA + NAD+ <=> (6Z,9Z,12Z,15Z,18Z,21Z)-3-Oxotetracosahexaenoyl-CoA + NADH + H+ (R07936, EC 1.1.1.-). Catalysed by (3R)-3-hydroxyacyl-CoA dehydrogenase / 3a,7a,12a-trihydroxy-5b-cholest-24-enoyl-CoA hydratase / enoyl-CoA hydratase 2: HSD17B4.
(4) (6Z,9Z,12Z,15Z,18Z,21Z)-3-Oxotetracosahexaenoyl-CoA => (4Z,7Z,10Z,13Z,16Z,19Z)-Docosahexaenoyl-CoA. (4Z,7Z,10Z,13Z,16Z,19Z)-Docosahexaenoyl-CoA + Acetyl-CoA <=> CoA + (6Z,9Z,12Z,15Z,18Z,21Z)-3-Oxotetracosahexaenoyl-CoA (R07937, EC 2.3.1.16, 2.3.1.176). Catalysed by acetyl-CoA acyltransferase 1: ACAA1; sterol carrier protein 2: SCP2 (123635639).
(5) New starting compound: (6Z,9Z,12Z,15Z,18Z)-Tetracosapentaenoyl-CoA => (2E,6Z,9Z,12Z,15Z,18Z)-Tetracosahexaenoyl-CoA. (6Z,9Z,12Z,15Z,18Z)-Tetracosapentaenoyl-CoA + Oxygen <=> (2E,6Z,9Z,12Z,15Z,18Z)-Tetracosahexaenoyl-CoA + Hydrogen peroxide (R07950, EC 1.3.3.6). Catalysed by acyl-CoA oxidase: ACOX3, ACOX1.
(6) (2E,6Z,9Z,12Z,15Z,18Z)-Tetracosahexaenoyl-CoA => (3R,6Z,9Z,12Z,15Z,18Z)-3-Hydroxytetracosapentaenoyl-CoA. (3R,6Z,9Z,12Z,15Z,18Z)-3-Hydroxytetracosapentaenoyl-CoA <=> (2E,6Z,9Z,12Z,15Z,18Z)-Tetracosahexaenoyl-CoA + H2O (R07951, EC 4.2.1.119). Catalysed by (3R)-3-hydroxyacyl-CoA dehydrogenase / 3a,7a,12a-trihydroxy-5b-cholest-24-enoyl-CoA hydratase / enoyl-CoA hydratase 2: HSD17B4.
(7) (3R,6Z,9Z,12Z,15Z,18Z)-3-Hydroxytetracosapentaenoyl-CoA => (6Z,9Z,12Z,15Z,18Z)-3-Oxotetracosapentaenoyl-CoA. (3R,6Z,9Z,12Z,15Z,18Z)-3-Hydroxytetracosapentaenoyl-CoA + NAD+ <=> (6Z,9Z,12Z,15Z,18Z)-3-Oxotetracosapentaenoyl-CoA + NADH + H+ (R07952, EC 1.1.1.-). Catalysed by (3R)-3-hydroxyacyl-CoA dehydrogenase / 3a,7a,12a-trihydroxy-5b-cholest-24-enoyl-CoA hydratase / enoyl-CoA hydratase 2: HSD17B4.
(8) (6Z,9Z,12Z,15Z,18Z)-3-Oxotetracosapentaenoyl-CoA => (4Z,7Z,10Z,13Z,16Z)-Docosapentaenoyl-CoA. (4Z,7Z,10Z,13Z,16Z)-Docosapentaenoyl-CoA + Acetyl-CoA <=> CoA + (6Z,9Z,12Z,15Z,18Z)-3-Oxotetracosapentaenoyl-CoA (R07953, EC 2.3.1.16, 2.3.1.176). Catalysed by acetyl-CoA acyltransferase 1: ACAA1; sterol carrier protein 2: SCP2.

Fatty acid biosynthesis, initiation (module M00082, complete in this genome)
(1) Acetyl-CoA => Malonyl-CoA. ATP + Acetyl-CoA + HCO3- <=> ADP + Orthophosphate + Malonyl-CoA (R00742, EC 6.4.1.2). Catalysed by acetyl-CoA carboxylase / biotin carboxylase 1: ACACA (123620372).
(2) Malonyl-CoA => Malonyl-[acyl-carrier protein]. Malonyl-CoA + Acyl-carrier protein <=> CoA + Malonyl-[acyl-carrier protein] (R01626, EC 2.3.1.39, 2.3.1.85). Catalysed by [acyl-carrier-protein] S-malonyltransferase: MCAT (123640264); fatty acid synthase, animal type: FASN.
(3) From the substrate of step 1: Acetyl-CoA => Acetyl-[acyl-carrier protein]. Acetyl-CoA + Acyl-carrier protein <=> CoA + Acetyl-[acyl-carrier protein] (R01624, EC 2.3.1.85). Catalysed by fatty acid synthase, animal type: FASN.
(4) Acetyl-[acyl-carrier protein] + Malonyl-[acyl-carrier protein] => Acetoacetyl-[acp]. Reaction R04355 (FASN, OXSM), as in step 1 of module M00083.

Further reactions
* Hexadecanoic acid => Palmitoyl-CoA. ATP + Hexadecanoic acid + CoA <=> AMP + Palmitoyl-CoA + Diphosphate (R01280, EC 6.2.1.3). Catalysed by long-chain-fatty-acid---CoA ligase: ACSL4 (123628707), ACSL6 (123637743), ACSL1 (123638641), ACSL3 (123644153), ACSL5 (123649868); long-chain-fatty-acid---CoA ligase: ACSBG1 (123631990), ACSBG2 (123636197).
* Hexadecanoyl-[acp] => Hexadecanoic acid. Hexadecanoyl-[acp] + H2O <=> Acyl-carrier protein + Hexadecanoic acid (R01706, EC 2.3.1.85). Catalysed by fatty acid synthase, animal type: FASN.
* Hexadecanoyl-[acp] => 3-Oxostearoyl-[acp]. Hexadecanoyl-[acp] + Malonyl-[acyl-carrier protein] <=> 3-Oxostearoyl-[acp] + Acyl-carrier protein + CO2 (R07762, EC 2.3.1.179, 2.3.1.199). Catalysed by 3-oxoacyl-[acyl-carrier-protein] synthase II: OXSM; elongation of very long chain fatty acids protein 6: ELOVL6 (123627757).
* Palmitoyl-CoA => Hexadecanoic acid. Palmitoyl-CoA + H2O <=> CoA + Hexadecanoic acid (R01274, EC 3.1.2.22). Catalysed by palmitoyl-protein thioesterase: PPT2 (123631776), PPT1 (123635704).
* Palmitoyl-CoA => 3-Oxostearoyl-CoA. Malonyl-CoA + Palmitoyl-CoA <=> 3-Oxostearoyl-CoA + CoA + CO2 (R07758, EC 2.3.1.199). Catalysed by elongation of very long chain fatty acids protein 6: ELOVL6.
* 3-Oxostearoyl-CoA => 3-Hydroxyoctadecanoyl-CoA. 3-Oxostearoyl-CoA + NADPH + H+ <=> 3-Hydroxyoctadecanoyl-CoA + NADP+ (R07759, EC 1.1.1.330). Catalysed by 17beta-estradiol 17-dehydrogenase / very-long-chain 3-oxoacyl-CoA reductase: HSD17B12 (123642612).
* 3-Hydroxyoctadecanoyl-CoA => (2E)-Octadecenoyl-CoA. 3-Hydroxyoctadecanoyl-CoA <=> (2E)-Octadecenoyl-CoA + H2O (R07760, EC 4.2.1.134). Catalysed by very-long-chain (3R)-3-hydroxyacyl-CoA dehydratase: HACD1 (123625679), HACD2 (123630470), HACD3 (123631477), HACD4 (123646237).
* (2E)-Octadecenoyl-CoA => Stearoyl-CoA. (2E)-Octadecenoyl-CoA + NADPH + H+ <=> Stearoyl-CoA + NADP+ (R07761, EC 1.3.1.93). Catalysed by very-long-chain enoyl-CoA reductase: TECR (123637858), 123638708.
* Links Stearoyl-CoA and Oleoyl-CoA. Stearoyl-CoA + 2 Ferrocytochrome b5 + Oxygen + 2 H+ <=> Oleoyl-CoA + 2 Ferricytochrome b5 + 2 H2O (R02222, EC 1.14.19.1). Catalysed by stearoyl-CoA desaturase (Delta-9 desaturase): SCD5 (123627195), SCD (123650130).
* Linoleoyl-CoA => gamma-Linolenoyl-CoA. Linoleoyl-CoA + 2 Ferrocytochrome b5 + Oxygen + 2 H+ <=> gamma-Linolenoyl-CoA + 2 Ferricytochrome b5 + 2 H2O (R03814, EC 1.14.19.3). Catalysed by acyl-CoA 6-desaturase (Delta-6 desaturase): FADS2 (123641268).
* (9Z,12Z,15Z)-Octadecatrienoyl-CoA => (6Z,9Z,12Z,15Z)-Octadecatetraenoyl-CoA. (9Z,12Z,15Z)-Octadecatrienoyl-CoA + 2 Ferrocytochrome b5 + Oxygen + 2 H+ <=> (6Z,9Z,12Z,15Z)-Octadecatetraenoyl-CoA + 2 Ferricytochrome b5 + 2 H2O (R07933, EC 1.14.19.3). Catalysed by acyl-CoA 6-desaturase (Delta-6 desaturase): FADS2.
* Oleoyl-CoA => (6Z,9Z)-Octadecadienoyl-CoA. Oleoyl-CoA + 2 Ferrocytochrome b5 + Oxygen + 2 H+ <=> (6Z,9Z)-Octadecadienoyl-CoA + 2 Ferricytochrome b5 + 2 H2O (R12167, EC 1.14.19.3). Catalysed by acyl-CoA 6-desaturase (Delta-6 desaturase): FADS2.
* L-Palmitoylcarnitine => Palmitoyl-CoA. Palmitoyl-CoA + L-Carnitine <=> CoA + L-Palmitoylcarnitine (R01923, EC 2.3.1.21). Catalysed by carnitine O-palmitoyltransferase 1, liver isoform: CPT1A (123642811); carnitine O-palmitoyltransferase 2: CPT2 (123635635); carnitine O-palmitoyltransferase 1, muscle isoform: CPT1B (123640744); carnitine O-palmitoyltransferase 1, brain isoform: CPT1C (123623808).
* (9Z,12Z,15Z,18Z,21Z)-Tetracosapentaenoyl-CoA => (6Z,9Z,12Z,15Z,18Z,21Z)-Tetracosahexaenoyl-CoA. (9Z,12Z,15Z,18Z,21Z)-Tetracosapentaenoyl-CoA + 2 Ferrocytochrome b5 + Oxygen + 2 H+ <=> (6Z,9Z,12Z,15Z,18Z,21Z)-Tetracosahexaenoyl-CoA + 2 Ferricytochrome b5 + 2 H2O (R11110, EC 1.14.19.3). Catalysed by acyl-CoA 6-desaturase (Delta-6 desaturase): FADS2.
* (9Z,12Z,15Z,18Z)-Tetracosatetraenoyl-CoA => (6Z,9Z,12Z,15Z,18Z)-Tetracosapentaenoyl-CoA. (9Z,12Z,15Z,18Z)-Tetracosatetraenoyl-CoA + 2 Ferrocytochrome b5 + Oxygen + 2 H+ <=> (6Z,9Z,12Z,15Z,18Z)-Tetracosapentaenoyl-CoA + 2 Ferricytochrome b5 + 2 H2O (R11111, EC 1.14.19.3). Catalysed by acyl-CoA 6-desaturase (Delta-6 desaturase): FADS2.
* Icosenoyl-CoA => (8Z,11Z)-Icosadienoyl-CoA. Icosenoyl-CoA + 2 Ferrocytochrome b5 + Oxygen + 2 H+ <=> (8Z,11Z)-Icosadienoyl-CoA + 2 Ferricytochrome b5 + 2 H2O (R12168, EC 1.14.19.3). Catalysed by acyl-CoA 6-desaturase (Delta-6 desaturase): FADS2.
* (8Z,11Z)-Icosadienoyl-CoA => (5Z,8Z,11Z)-Icosatrienoyl-CoA. (8Z,11Z)-Icosadienoyl-CoA + 2 Ferrocytochrome b5 + Oxygen + 2 H+ <=> (5Z,8Z,11Z)-Icosatrienoyl-CoA + 2 Ferricytochrome b5 + 2 H2O (R12169, EC 1.14.19.44). Catalysed by acyl-CoA (8-3)-desaturase (Delta-5 desaturase): FADS1 (123641269).
* (11Z,14Z,17Z)-Icosatrienoyl-CoA => (8Z,11Z,14Z,17Z)-Icosatetraenoyl-CoA. (11Z,14Z,17Z)-Icosatrienoyl-CoA + 2 Ferrocytochrome b5 + Oxygen + 2 H+ <=> (8Z,11Z,14Z,17Z)-Icosatetraenoyl-CoA + 2 Ferricytochrome b5 + 2 H2O (R12170, EC 1.14.19.3). Catalysed by acyl-CoA 6-desaturase (Delta-6 desaturase): FADS2.
* (8Z,11Z,14Z,17Z)-Icosatetraenoyl-CoA => (5Z,8Z,11Z,14Z,17Z)-Icosapentaenoyl-CoA. (8Z,11Z,14Z,17Z)-Icosatetraenoyl-CoA + 2 Ferrocytochrome b5 + Oxygen + 2 H+ <=> (5Z,8Z,11Z,14Z,17Z)-Icosapentaenoyl-CoA + 2 Ferricytochrome b5 + 2 H2O (R11060, EC 1.14.19.44). Catalysed by acyl-CoA (8-3)-desaturase (Delta-5 desaturase): FADS1.
* (11Z,14Z)-Icosadienoyl-CoA => 8,11,14-Eicosatrienoyl-CoA. (11Z,14Z)-Icosadienoyl-CoA + 2 Ferrocytochrome b5 + Oxygen + 2 H+ <=> 8,11,14-Eicosatrienoyl-CoA + 2 Ferricytochrome b5 + 2 H2O (R12171, EC 1.14.19.3). Catalysed by acyl-CoA 6-desaturase (Delta-6 desaturase): FADS2.
* 8,11,14-Eicosatrienoyl-CoA => Arachidonyl-CoA. 8,11,14-Eicosatrienoyl-CoA + 2 Ferrocytochrome b5 + Oxygen + 2 H+ <=> Arachidonyl-CoA + 2 Ferricytochrome b5 + 2 H2O (R11059, EC 1.14.19.44). Catalysed by acyl-CoA (8-3)-desaturase (Delta-5 desaturase): FADS1.
* Malonate => Malonyl-CoA. ATP + Malonate + CoA <=> AMP + Diphosphate + Malonyl-CoA (R12300, EC 6.2.1.76, 6.2.1.-). Catalysed by malonyl-CoA/methylmalonyl-CoA synthetase: ACSF3 (123625390).

Other genes on the map
* ELOVL2 (123638774): elongation of very long chain fatty acids protein 2 [K10205; EC 2.3.1.199]
* ELOVL5 (123632961): elongation of very long chain fatty acids protein 5 [K10244; EC 2.3.1.199]
* ELOVL1 (123634248): elongation of very long chain fatty acids protein 1 [K10247; EC 2.3.1.199]
* ELOVL3 (123649723): elongation of very long chain fatty acids protein 3 [K10248; EC 2.3.1.199]
* ELOVL4 (123633022): elongation of very long chain fatty acids protein 4 [K10249; EC 2.3.1.199]
* ELOVL7 (123648252): elongation of very long chain fatty acids protein 7 [K10250; EC 2.3.1.199]
* HSD17B8 (123631820): (3R)-3-hydroxyacyl-CoA dehydrogenase isoform X1 [K13370; EC 1.1.1.62, 1.1.1.239]

Modules complete in this genome
* beta-Oxidation, acyl-CoA synthesis (M00086)
* Fatty acid elongation in endoplasmic reticulum (M00415)
* Fatty acid biosynthesis, initiation (M00082)
* Fatty acid biosynthesis, elongation (M00083)
* Fatty acid elongation in mitochondria (M00085)
* beta-Oxidation (M00087)
* beta-Oxidation, peroxisome, VLCFA (M00861)
* Fatty acid biosynthesis in mitochondria, animals (M00873)
